Reactions with no subsystem in Listeria monocytogenes serotype 4a (strain M7)
Subsystem of Path2Models BMID000000142325, a genome-scale metabolic model of Listeria monocytogenes serotype 4a (strain M7). It holds 20 reactions and 29 genes.

- AH2 + fumarate(2-) ⇌ succinate(2-) + an oxidized electron acceptor in the intracellular. succinate:acceptor oxidoreductase (EC 1.3.99.1), encoded by LMM7_0384. KEGG R00412.
- H(+) + succinate(2-) + cystathionine ⇌ L-cysteine zwitterion + O-succinyl-L-homoserinate(1-) in the intracellular. R02508 (EC 2.5.1.48), encoded by LMM7_1769. KEGG R02508.
- H(+) + thioredoxin + trioxidosulfanidosulfate(1-) + O-acetyl-L-serine zwitterion ⇌ thioredoxin disulfide + acetate + L-cysteine zwitterion + HSO(3)(-) in the intracellular. O3-acetyl-L-serine:thiosulfate 2-amino-2-carboxyethyltransferase (reducing, L-cysteine-forming) (EC 2.5.1.47, 2.5.1.49, 4.2.99.8), encoded by LMM7_0244 or LMM7_0626. KEGG R04859.
- citrate ⇌ acetate + oxaloacetate in the intracellular. citrate oxaloacetate-lyase (forming acetate from the pro-S carboxymethyl group of citrate) (EC 4.1.3.6), encoded by LMM7_1653. KEGG R00362.
- 2 H2O + formaldehyde ⇌ methanol + hydrogen peroxide in the intracellular. methanol:hydrogen-peroxide oxidoreductase (EC 1.11.1.21, 1.11.1.6, 1.11.1.7), encoded by LMM7_2905. KEGG R00602.
- H2O + cystathionine ⇌ homocysteine zwitterion + NH4(+) + pyruvate in the intracellular. Cystathionine L-homocysteine-lyase (deaminating) (EC 4.4.1.8), encoded by LMM7_1768 or LMM7_2414. KEGG R01285.
- pyruvate + 2-Hydroxyethyl-ThPP ⇌ H(+) + 2-acetyllactate + Thiamine diphosphate in the intracellular. 2-Acetolactate pyruvate-lyase (carboxylating) (EC 2.2.1.6), encoded by LMM7_2072 or LMM7_2073 or LMM7_2094. KEGG R03050, R04672.
- CoA + pyruvate + NAD(+) ⇌ NADH(2-) + CO(2) + acetyl-CoA(4-) in the intracellular. pyruvate:NAD+ 2-oxidoreductase (CoA-acetylating) (EC 1.2.1.-, 1.2.1.51, 1.2.4.1, 1.8.1.4, 2.3.1.12), encoded by LMM7_1082 or LMM7_1083 or LMM7_1084 or LMM7_1085 or LMM7_1456 or LMM7_1492 or LMM7_2010. KEGG R00209.
- acetyl-CoA(4-) + Carboxybiotin-carboxyl-carrier protein ⇌ malonyl-CoA(5-) + Holo-[carboxylase] in the intracellular. Acetyl-CoA:carbon-dioxide ligase (ADP-forming) (EC 6.4.1.2), encoded by LMM7_1441 or LMM7_1442 or LMM7_1659 or LMM7_1660. KEGG R04386.
- ATP + bicarbonate + Holo-[carboxylase] ⇌ Carboxybiotin-carboxyl-carrier protein + ADP + phosphate in the intracellular. biotin-carboxyl-carrier-protein:carbon-dioxide ligase (ADP-forming) (EC 6.3.4.14), encoded by LMM7_1442 or LMM7_1441 or LMM7_1659 or LMM7_1660. KEGG R04385.
- H(+) + 3-methyl-2-oxobutanoate + Enzyme N6-(lipoyl)lysine ⇌ CO(2) + [Dihydrolipoyllysine-residue (2-methylpropanoyl)transferase] S-(2-methylpropanoyl)dihydrolipoyllysine in the intracellular. 3-methyl-2-oxobutanoate:[dihydrolipoyllysine-residue (2-methylpropanoyl)transferase] lipoyllysine 2-oxidoreductase (decarboxylating, acceptor-2-methylpropanoylating) (EC 1.2.4.4), encoded by LMM7_1457 or LMM7_1458. KEGG R01701.
- H(+) + (S)-3-methyl-2-oxovalerate + Enzyme N6-(lipoyl)lysine ⇌ CO(2) + [Dihydrolipoyllysine-residue (2-methylpropanoyl)transferase] S-(2-methylbutanoyl)dihydrolipoyllysine in the intracellular. (S)-3-Methyl-2-oxopentanoate:[dihydrolipoyllysine-residue (2-methylpropanoyl)transferase] lipoyllysine 2-oxidoreductase (decarboxylating, acceptor-2-methylpropanoylating) (EC 1.2.4.4), encoded by LMM7_1457 or LMM7_1458. KEGG R04225.
- H(+) + 4-methyl-2-oxopentanoate + Enzyme N6-(lipoyl)lysine ⇌ CO(2) + [Dihydrolipoyllysine-residue (2-methylpropanoyl)transferase] S-(3-methylbutanoyl)dihydrolipoyllysine in the intracellular. 4-methyl-2-oxopentanoate:[dihydrolipoyllysine-residue (2-methylpropanoyl)transferase] lipoyllysine 2-oxidoreductase (decarboxylating, acceptor-2-methylpropanoylating) (EC 1.2.4.4), encoded by LMM7_1457 or LMM7_1458. KEGG R01702.
- CoA + 2-oxoglutarate + NAD(+) ⇌ NADH(2-) + CO(2) + succinyl-CoA(5-) in the intracellular. 2-Oxoglutarate dehydrogenase complex (EC 1.2.1.52, 1.2.4.2, 1.8.1.4, 2.3.1.61), encoded by LMM7_1085 or LMM7_1456. KEGG R08549.
- 2 H(+) + 2-oxoglutarate + Enzyme N6-(lipoyl)lysine ⇌ CO(2) + [Dihydrolipoyllysine-residue succinyltransferase] S-succinyldihydrolipoyllysine in the intracellular. 2-oxoglutarate:[dihydrolipoyllysine-residue succinyltransferase]-lipoyllysine 2-oxidoreductase (decarboxylating, acceptor-succinylating) (EC 1.2.4.2), encoded by LMM7_1085 or LMM7_1456. KEGG R01700.
- H(+) + formate ⇌ CO(2) + H2 in the intracellular. R09094, encoded by LMM7_2632. KEGG R09094.
- NAD(+) + (2R,3S)-3-isopropylmalate(2-) ⇌ NADH(2-) + CO(2) + 4-methyl-2-oxopentanoate in the intracellular. RXN-13158.c (EC 1.1.1.85), encoded by LMM7_2076. KEGG R10052.
- isocitrate(3-) ⇌ citrate in the intracellular. citrate hydroxymutase (EC 4.2.1.3), encoded by LMM7_1733. KEGG R01324.
- (2S)-2-isopropylmalate(2-) ⇌ (2R,3S)-3-isopropylmalate(2-) in the intracellular. 3-isopropylmalate dehydratase (EC 4.2.1.33), encoded by LMM7_2077 or LMM7_2078. KEGG R10170.
- glycine + L-tyrosine zwitterion + L-aspartate(1-) + L-lysinium(1+) + L-threonine zwitterion + L-isoleucine zwitterion + L-leucine zwitterion + L-valine zwitterion + L-argininium(1+) + L-asparagine zwitterion + glutamate(1-) + L-glutamine zwitterion + L-proline + L-histidine zwitterion + L-alanine zwitterion + L-serine + L-cysteine zwitterion + L-methionine zwitterion + L-phenylalanine + L-tryptophan zwitterion + AMP + GMP(3-) + CMP + UMP(2-) + dAMP + dGMP(2-) + dCMP(2-) + dTMP + glycogen + ATP → ADP + phosphate + biomass in the biomass. BIOMASS_REACTION, no gene assigned.

Genes: LMM7_0384, LMM7_1442, LMM7_1441, LMM7_1659, LMM7_1660, LMM7_0244, LMM7_0626, LMM7_2072, LMM7_2073, LMM7_2094, LMM7_2905, LMM7_1769, LMM7_1768, LMM7_2414, LMM7_1457, LMM7_1458, LMM7_1733, LMM7_1082, LMM7_1083, LMM7_1084, LMM7_1085, LMM7_1456, LMM7_1492, LMM7_2010, LMM7_1653, LMM7_2632, LMM7_2076, LMM7_2077, LMM7_2078